A KEGG organism pathway
Organism: Calothrix sp. 336/3 (Prokaryotes > Bacteria > Cyanobacteriota > Calothrix)
The steps and any description are KEGG's general ones. This genome's genes are matched to them by orthology.

Reactions
  Phenylpyruvate <=> L-Phenylalanine. L-Phenylalanine + 2-Oxoglutarate <=> Phenylpyruvate + L-Glutamate (R00694, EC 2.6.1.1, 2.6.1.9). Catalysed by aspartate aminotransferase: IJ00_16395; histidinol-phosphate aminotransferase: IJ00_10720, IJ00_14465.
  Phenylpyruvate => 2-Hydroxyphenylacetate. Phenylpyruvate + Oxygen <=> 2-Hydroxyphenylacetate + CO2 (R01372, EC 1.13.11.27). Catalysed by 4-hydroxyphenylpyruvate dioxygenase: IJ00_25190.
  Phenylpyruvate <=> 2-Hydroxy-3-phenylpropenoate (R01378, EC 5.3.2.1). Catalysed by phenylpyruvate tautomerase: IJ00_02520.
  2-Phenylacetamide => Phenylacetic acid. 2-Phenylacetamide + H2O <=> Phenylacetic acid + Ammonia (R02540, EC 3.5.1.4). Catalysed by amidase: IJ00_03310, IJ00_04670.

Name of this pathway: Phenylalanine metabolism - Calothrix sp. 336/3
KEGG pathway calh00360
Class: Metabolism > Amino acid metabolism
